208480.4 (emmamglass/ProbioticsAndWomensHealth): Ubiquinone and other terpenoid-quinone biosynthesis
Organism: Bowdeniella nasicola
19 reactions and 20 genes.
The model file names no subsystems; reactions are grouped by the subsystem or pathway that their identifiers have in BiGG, VMH, KEGG or MetaCyc, so a group may be only a fragment of its pathway.
Gene identifiers with a prefix, such as gez:FE251_14975, appear to be sequence matches in KEGG and can belong to other species.

reaction | equation | compartment | EC | gene rule | PMID
Tyrosine Transaminase | L-Tyrosine + 2-Oxoglutarate ⇌ p-hydroxyphenylpyruvate + L-Glutamate | cytosol | 2.6.1.1, 2.6.1.5, 2.6.1.57 | gez:FE251_14975 or cez:CBP52_09680 or avc:NCTC10951_01052 | -
Menf | Chorismate ⇌ Isochorismate | cytosol | 5.4.4.2, 5.4.99.6 | teh:GKE56_10870 | -
Sephchc Synthase | 2-Oxoglutarate + H+ + Isochorismate → 2-Succinyl-5-enolpyruvyl-6-hydroxy-3-cyclohexene-1-carboxylate + CO2 | cytosol | 2.2.1.9 | actc:CHIBA101_0467 | -
R08774 | 2-Polyprenyl-6-methoxy-1,4-benzoquinone + S-Adenosyl-L-methionine ⇌ 2-Polyprenyl-3-methyl-6-methoxy-1,4-benzoquinone + S-Adenosyl-homocysteine + H+ | cytosol | 2.1.1.201 | bcv:Bcav_3232 or sthr:BXT84_13270 | -
S-Adenosyl-L-Methione:Demethylmenaquinone Methyltransferase | S-Adenosyl-L-methionine + 2dmmq7 ⇌ S-Adenosyl-homocysteine + H+ + mql7 | cytosol | 2.1.1.163 | bcv:Bcav_3232 or sthr:BXT84_13270 | -
S-adenosyl-L-methione:demethylmenaquinol methyltransferase | Demethylmenaquinol + S-Adenosyl-L-methionine ⇌ S-Adenosyl-homocysteine + H+ + Menaquinol | cytosol | 2.1.1.163 | bcv:Bcav_3232 or sthr:BXT84_13270 | -
R05614 | 2-Octaprenyl-3-methyl-5-hydroxy-6-methoxy-1,4-benzoquinone + S-Adenosyl-L-methionine ⇌ Ubiquinone-8 + S-Adenosyl-homocysteine + 3 H+ | cytosol | 2.1.1.64 | pve:UC34_13145 or ccn:H924_05950 | -
S-Adenosyl-L-Methionine:3-(All-Trans-Octaprenyl)Benzene-1,2-Diol 2-O-Methyltransferase | 2-Octaprenyl-6-hydroxyphenol + S-Adenosyl-L-methionine ⇌ 2-Octaprenyl-6-methoxyphenol + S-Adenosyl-homocysteine + H+ | cytosol | 2.1.1.222 | pve:UC34_13145 or ccn:H924_05950 | -
S-Adenosyl-L-Methionine:3-Polyprenylcatechol 1-O-Methyltransferase; | 3-Polyprenylcatechol + S-Adenosyl-L-methionine ⇌ 2-Polyprenyl-6-methoxyphenol + S-Adenosyl-homocysteine + H+ | cytosol | 2.1.1.-, 2.1.1.222 | pve:UC34_13145 or ccn:H924_05950 | -
R08781 | 2-Polyprenyl-3-methyl-5-hydroxy-6-methoxy-1,4-benzoquinone + S-Adenosyl-L-methionine ⇌ S-Adenosyl-homocysteine + Q | cytosol | 2.1.1.114, 2.1.1.64 | pve:UC34_13145 or ccn:H924_05950 | -
Nadh:Menaquinone Oxidoreductase | NADH + H+ + mql7 ⇌ NAD + Menaquinol | cytosol | 1.6.5.2 | pact:CA264_10595 or dat:HRM2_16600 or ssob:DK181_02440 | -
rxn03397_c | 2-Octaprenyl-6-methoxy-1,4-benzoquinone + S-Adenosyl-L-methionine → 2-Octaprenyl-3-methyl-6-methoxy-1,4-benzoquinone + S-Adenosyl-homocysteine + H+ | cytosol | 2.1.1.201 | bcv:Bcav_3232 or sthr:BXT84_13270 | -
R07501 | 2-Methyl-6-phytylquinol + S-Adenosyl-L-methionine → 2,3-Dimethyl-5-phytylquinol + S-Adenosyl-homocysteine + H+ | cytosol | 2.1.1.-, 2.1.1.295 | mez:Mtc_1963 | -
(1R,6R)-6-hydroxy-2-succinylcyclohexa-2,4-diene-1-carboxylate hydrolyase (2-succinylbenzoate-forming) | SHCHC → H2O + Succinylbenzoate | cytosol | 4.2.1.113 | prv:G7070_04345 | -
O-Succinylbenzoate:CoA ligase (AMP-forming) | Succinylbenzoate + ATP + CoA → Succinylbenzoyl-CoA + PPi + AMP + H+ | cytosol | 6.2.1.26 | ard:AXF14_02200 | -
Naphthoate Synthase | Succinylbenzoyl-CoA + H+ ⇌ H2O + 1,4-Dihydroxy-2-naphthoyl-CoA | cytosol | 4.1.3.36 | prv:G7070_04330 | -
1,4-dihydroxy-2-naphthoyl-CoA hydrolase | 1,4-Dihydroxy-2-naphthoyl-CoA + H2O → CoA + 1-4-Dihydroxy-2-naphthoate + H+ | cytosol | 3.1.2.28 | cfl:Cfla_1970 or mrm:A7982_03736 or ceb:B0D95_08125 | -
rxn04673 | 1-4-Dihydroxy-2-naphthoate + Phytyl diphosphate → Demethylphylloquinone + CO2 + PPi + 2 H+ | cytosol | 2.5.1.- | flh:EJ997_07305 | -
rxn04674 | S-Adenosyl-L-methionine + Demethylphylloquinone → Vitamin K1 + S-Adenosyl-homocysteine + H+ | cytosol | 2.1.1.163 | bcv:Bcav_3232 or sthr:BXT84_13270 | -